Pathway: Styrene degradation - Leifsonia sp. ZF2019
KEGG pathway leiz00643
Organism: Leifsonia sp. ZF2019 (Prokaryotes > Bacteria > Actinomycetota > Leifsonia)
Projected from a reference pathway through KEGG orthologs, so not all of it need apply to this organism.
Only part of this genome's gene assignments is listed here.
Class: Metabolism > Xenobiotics biodegradation and metabolism

Reactions
  Acrylamide => Acrylic acid. Acrylic acid + Ammonia <=> Acrylamide + H2O (R05551, EC 3.5.1.4). Catalysed by amidase: IT072_06370.
  2-Phenylacetamide => Phenylacetic acid. 2-Phenylacetamide + H2O <=> Phenylacetic acid + Ammonia (R02540, EC 3.5.1.4). Catalysed by amidase: IT072_06370.
